Leaf187 (apachecolab/GEM-Generation-Pipeline): Valine, leucine, and isoleucine metabolism
Organism: an organism or community that the file does not name
19 reactions and 23 genes.

reaction | equation | compartment | EC | gene rule | PMID
Acetolactate synthase | H+ + 2 Pyruvate => (S)-2-Acetolactate + CO_2 | cytosol | 2.2.1.6 | WP_053452454.1 or WP_055968796.1 | -
2-oxoisovalerate dehydrogenase (acylating; 4-methyl-2-oxopentaoate) | 4-Methyl-2-oxopentanoate + Coenzyme A + Nicotinamide adenine dinucleotide <=> CO_2 + Isovaleryl-CoA + Nicotinamide adenine dinucleotide - reduced | cytosol | 1.2.1.25 | (WP_023467594.1 and WP_023467595.1 and WP_023467596.1 and WP_023467597.1) or (WP_023469701.1 and WP_055970149.1 and WP_055970153.1 and WP_200934670.1) | -
Acetolactate synthase | H+ + Pyruvate + Thiamine diphosphate => CO_2 + Hydroxy ethyl Thiamin diphosphate | cytosol | 2.2.1.6 | WP_023468851.1 and WP_023468852.1 | -
Ketol-acid reductoisomerase (2-Acetolactate) | (S)-2-Aceto-2-hydroxybutanoate + H+ + Nicotinamide adenine dinucleotide phosphate - reduced <=> (R)-2,3-Dihydroxy-3-methylpentanoate + Nicotinamide adenine dinucleotide phosphate | cytosol | 1.1.1.86 | - | -
2-Methylacetyl-CoA thiolase | 2-Methyl-3-acetoacetyl-CoA + Coenzyme A => Acetyl-CoA + Propanoyl-CoA | cytosol | 2.3.1.16, 2.3.1.9 | WP_055967235.1 or WP_055968856.1 | -
(S)-Methylmalonate semialdehyde:NAD+ oxidoreductase (CoA-propanoylating) | Coenzyme A + (S)-Methylmalonate semialdehyde + Nicotinamide adenine dinucleotide => CO_2 + Nicotinamide adenine dinucleotide - reduced + Propanoyl-CoA | cytosol | 1.2.1.27 | - | -
3-oxoacid CoA-transferase (Succinyl-CoA: acetoacetate) | Acetoacetate + Succinyl-CoA <=> Acetoacetyl-CoA + Succinate | cytosol | 2.8.3.5 | WP_055967230.1 or (WP_035398057.1 and WP_055967230.1) | -
2-oxoisovalerate dehydrogenase (acylating; 3-methyl-2-oxobutanoate) | 3-Methyl-2-oxobutanoate + Coenzyme A + Nicotinamide adenine dinucleotide => CO_2 + Isobutyryl-CoA + Nicotinamide adenine dinucleotide - reduced | cytosol | 1.2.1.25 | (WP_023467594.1 and WP_023467595.1 and WP_023467596.1 and WP_023467597.1) or (WP_023469701.1 and WP_055970149.1 and WP_055970153.1 and WP_200934670.1) | -
Acyl CoA dehydrogenase  isobutyryl CoA | 2 Isobutyryl-CoA + O_2 => 2 2-Methylprop-2-enoyl-CoA + 2 H_2O | cytosol | 1.3.99.2 | WP_035396370.1 | -
3-hydroxyisobutyryl-CoA hydrolase | (S)-3-Hydroxyisobutyryl-CoA + H_2O => 3-Hydroxy-2-methylpropanoate + Coenzyme A + H+ | cytosol | 3.1.2.4 | - | -
3 hydroxyisobutyrate dehydrogenase | 3-Hydroxy-2-methylpropanoate + Nicotinamide adenine dinucleotide => 2-Methyl-3-oxopropanoate + H+ + Nicotinamide adenine dinucleotide - reduced | cytosol | - | - | -
Methylmalonate semialdehyde dehydrogenase | 2-Methyl-3-oxopropanoate + Coenzyme A + Nicotinamide adenine dinucleotide => CO_2 + Nicotinamide adenine dinucleotide - reduced + Propanoyl-CoA | cytosol | 1.2.1.27 | WP_055967063.1 | -
2 Methylprop 2 enoyl CoA  2 Methylbut 2 enoyl CoA | Trans-2-Methylbut-2-enoyl-CoA + H_2O => (S)-3-Hydroxy-2-methylbutyryl-CoA | cytosol | 4.2.1.17 | WP_023466997.1 or WP_035398437.1 or WP_055970173.1 | -
L leucine dehydrogenase | H_2O + L-Leucine + Nicotinamide adenine dinucleotide <=> 4-Methyl-2-oxopentanoate + H+ + Nicotinamide adenine dinucleotide - reduced + Ammonium | cytosol | 1.4.1.9 | WP_023467593.1 | -
Leucine transaminase | 2-Oxoglutarate + L-Leucine <=> 4-Methyl-2-oxopentanoate + L-Glutamate | cytosol | 2.6.1.42, 2.6.1.6, 2.6.1.67 | WP_023467124.1 | -
Isoleucine transaminase | 2-Oxoglutarate + L-Isoleucine <=> (S)-3-Methyl-2-oxopentanoate + L-Glutamate | cytosol | 2.6.1.42 | WP_023467124.1 | -
Branched-chain-amino-acid transaminase | (S)-3-Methyl-2-oxopentanoate + L-Glutamate <=> 2-Oxoglutarate + L-Isoleucine | cytosol | - | WP_023467124.1 | -
2-oxoisovalerate dehydrogenase (acylating; 3-methyl-2-oxopentanoate) | (S)-3-Methyl-2-oxopentanoate + Coenzyme A + Nicotinamide adenine dinucleotide => 2-Methylbutanoyl-CoA + CO_2 + Nicotinamide adenine dinucleotide - reduced | cytosol | 1.2.1.25 | (WP_023467594.1 and WP_023467595.1 and WP_023467596.1 and WP_023467597.1) or (WP_023469701.1 and WP_055970149.1 and WP_055970153.1 and WP_200934670.1) | -
Acyl CoA dehydrogenase  2 methylbutnoyl CoA | 2 2-Methylbutanoyl-CoA + O_2 => 2 Trans-2-Methylbut-2-enoyl-CoA + 2 H_2O | cytosol | 1.3.99.2 | WP_035396370.1 | -

Genes: WP_053452454.1, WP_055968796.1, WP_023468851.1, WP_023468852.1, WP_035396370.1, WP_023466997.1, WP_035398437.1, WP_055970173.1, WP_023467124.1, WP_023467593.1, WP_055967235.1, WP_055968856.1, WP_055967063.1, WP_055967230.1, WP_035398057.1, WP_023467594.1, WP_023467595.1, WP_023467596.1, WP_023467597.1, WP_023469701.1, WP_055970149.1, WP_055970153.1, WP_200934670.1